One subsystem of SRR9205964.asm1 (Gibbons-Lab/2021_microbiome_course_data), a genome-scale metabolic model of an organism or community that the file does not name: 16 reactions and 21 genes.
The model file names no subsystems; reactions are grouped by the subsystem or pathway that their identifiers have in BiGG, VMH, KEGG or MetaCyc, so a group may be only a fragment of its pathway.

reaction | equation | compartment | EC | gene rule | PMID
Aspartate kinase | L-Aspartate + ATP <=> 4-Phospho-L-aspartate + ADP | cytosol | 2.7.2.4 | k141_35_73 or k141_56_128 | -
Aspartate-semialdehyde dehydrogenase | L-Aspartate 4-semialdehyde + NADP+ + Phosphate <=> 4-Phospho-L-aspartate + H+ + NADPH | cytosol | 1.2.1.11 | k141_35_62 | -
L-allo-threonine dehydrogenase | L-Allo-threonine + NADP+ <=> L-2-Amino-3-oxobutanoate + H+ + NADPH | cytosol | 1.1.1.381 | k141_3_165 | -
Homoserine dehydrogenase (NADPH) | L-Homoserine + NADP+ <=> L-Aspartate 4-semialdehyde + H+ + NADPH | cytosol | 1.1.1.3 | k141_35_73 or k141_56_128 | -
Dihydrodipicolinate synthase | L-Aspartate 4-semialdehyde + Pyruvate => 2,3-Dihydrodipicolinate + 2 H2O + H+ | cytosol | - | k141_60_161 | -
Dihydrodipicolinate reductase (NADPH) | 2,3-Dihydrodipicolinate + H+ + NADPH => NADP+ + 2,3,4,5-Tetrahydrodipicolinate | cytosol | 1.3.1.26 | k141_30_49 | -
Tetrahydrodipicolinate succinylase | H2O + Succinyl-CoA + 2,3,4,5-Tetrahydrodipicolinate => CoA + N-Succinyl-2-L-amino-6-oxoheptanedioate | cytosol | 2.3.1.117 | k141_35_75 or k141_42_18 | -
Succinyldiaminopimelate transaminase | 2-Oxoglutarate + N-Succinyl-LL-2,6-diaminoheptanedioate <=> L-Glutamate + N-Succinyl-2-L-amino-6-oxoheptanedioate | cytosol | 2.6.1.17 | k141_30_66 or k141_3_83 or k141_42_40 or k141_48_188 or k141_60_30 | -
Homoserine kinase | ATP + L-Homoserine => ADP + H+ + O-Phospho-L-homoserine | cytosol | 2.7.1.39 | k141_50_30 | -
Threonine synthase | H2O + O-Phospho-L-homoserine => Phosphate + L-Threonine | cytosol | 4.2.3.1 | k141_42_11 or k141_50_29 | -
Threonine aldolase | L-Threonine => Acetaldehyde + Glycine | cytosol | 4.1.2.48, 4.1.2.5 | k141_42_58 | -
Phospho-L-threonine phosphatase (periplasmic) | H2O + L-Threonine O-3-phosphate => Phosphate + L-Threonine | periplasm | 3.1.3 | k141_33_44 | -
Succinyl-diaminopimelate desuccinylase | H2O + N-Succinyl-LL-2,6-diaminoheptanedioate => LL-2,6-Diaminoheptanedioate + Succinate | cytosol | 3.5.1.18 | k141_56_20 | -
Diaminopimelate epimerase | LL-2,6-Diaminoheptanedioate <=> Meso-2,6-Diaminoheptanedioate | cytosol | 5.1.1.7 | k141_41_8 | -
Diaminopimelate decarboxylase | Meso-2,6-Diaminoheptanedioate + H+ => CO2 + L-Lysine | cytosol | 4.1.1.20 | k141_56_70 | -
L-allo-Threonine Aldolase | L-Allo-threonine => Acetaldehyde + Glycine | cytosol | - | k141_42_58 | -

Subsystem: Threonine and Lysine Metabolism